Methionine and cysteine metabolism in Corynebacterium aurimucosum ATCC 700975
Subsystem of AGORA 1.03 Corynebacterium aurimucosum ATCC 700975, a genome-scale metabolic model of Corynebacterium aurimucosum ATCC 700975. It holds 22 reactions and 20 genes.

1. homoserine O-trans-acetylase, EC 2.3.1.31
   Acetyl-CoA + L-homoserine ⇌ O-Acetyl-L-homoserine + Coenzyme A  (cytosol)
   Genes: 548476.3.peg.539

2. O-acetylhomoserine (thiol)-lyase, EC 2.5.1.49
   O-Acetyl-L-homoserine + Hydrogen sulfide → acetate + proton + L-homocysteine  (cytosol)
   Genes: 548476.3.peg.540

3. O-Acetyl-L-homoserine acetate-lyase
   O-Acetyl-L-homoserine + Reduced thioredoxin + thiosulfate(2-) ⇌ acetate + proton + L-homocysteine + Sulfite + Oxidized thioredoxin  (cytosol)
   Genes: 548476.3.peg.540

4. cysteine synthase (Thiosulfate)
   O-Acetyl-L-serine + Reduced thioredoxin + thiosulfate(2-) ⇌ acetate + L-cysteine + proton + Sulfite + Oxidized thioredoxin  (cytosol)
   Genes: 548476.3.peg.2175 or 548476.3.peg.379

5. Cysteine Desulfhydrase, EC 4.4.1.1, 4.4.1.28, 4.4.1.8
   L-cysteine + Water → Hydrogen sulfide + Ammonium + pyruvate  (cytosol)
   Genes: g.2212.peg.1488

6. cysteine synthase, EC 2.5.1.47, 2.5.1.65
   O-Acetyl-L-serine + Hydrogen sulfide → acetate + L-cysteine + proton  (cytosol)
   Genes: 548476.3.peg.2175 or 548476.3.peg.379

7. Cystathionine Beta-Synthase (sulfide-forming)
   L-cysteine + L-homocysteine → L-cystathionine + Hydrogen sulfide  (cytosol)

8. Cystathionine G-Lyase, EC 4.4.1.1
   L-cystathionine + Water → 2-Oxobutanoate + L-cysteine + Ammonium  (cytosol)
   Genes: g.2212.peg.1488

9. cystathionine b-lyase, EC 4.4.1.8
   L-cystathionine + Water → L-homocysteine + Ammonium + pyruvate  (cytosol)
   Genes: 548476.3.peg.1865

10. homocysteine S-methyltransferase, EC 2.1.1, 2.1.1.10
   S-Adenosyl-L-methionine + L-homocysteine → S-Adenosyl-L-homocysteine + proton + L-methionine  (cytosol)
   Genes: 548476.3.peg.645

11. Methyltransferase
   5 Methyltetrahydropteroyltri L glutamate + S-Adenosyl-L-homocysteine + proton ⇌ S-Adenosyl-L-methionine + Tetrahydropteroyltri L glutamate  (cytosol)
   Genes: g.2212.peg.1847

12. S-adenosylhomocysteine nucleosidase reversible, EC 3.2.2.9
   S-Adenosyl-L-homocysteine + Water ⇌ Adenine + S-Ribosyl-L-homocysteine  (cytosol)
   Genes: g.2212.peg.1120 and g.2212.peg.1120

13. S-ribosylhomocysteine cleavage enzyme, EC 4.4.1.21
   S-Ribosyl-L-homocysteine → 4,5-dihydroxy-2,3-pentanedione + L-homocysteine  (cytosol)
   Genes: g.2212.peg.1432

14. Homocysteine Methyltransferase, EC 2.1.1.10
   L-homocysteine + S-Methyl-L-methionine → proton + 2 L-methionine  (cytosol)
   Genes: g.2212.peg.2081

15. Methionine Adenosyltransferase, EC 2.5.1.6
   ATP + Water + L-methionine → S-Adenosyl-L-methionine + hydrogenphosphate + Diphosphate  (cytosol)
   Genes: g.2212.peg.71

16. 5 methyltetrahydropteroyltriglutamate homocysteine S methyltransferase
   5 Methyltetrahydropteroyltri L glutamate + L-homocysteine → L-methionine + Tetrahydropteroyltri L glutamate  (cytosol)
   Genes: 548476.3.peg.40

17. O-succinylhomoserine lyase (H2S), irreversible, EC 2.5.1.-, 2.5.1.48
   Hydrogen sulfide + O-Succinyl-L-homoserine → proton + L-homocysteine + Succinate  (cytosol)
   Genes: g.2212.peg.2202

18. 3-Mercaptolactate:NAD+ Oxidoreductase
   3-Mercaptolactate + Nicotinamide adenine dinucleotide ⇌ proton + 3-mercaptopyruvate + Nicotinamide adenine dinucleotide - reduced  (cytosol)
   Genes: g.2212.peg.1926 or g.2212.peg.2315

19. 3-Mercaptopyruvate Sulfurtransferase, EC 2.8.1.2
   hydrogen cyanide + 3-mercaptopyruvate → proton + pyruvate + thiocyanate  (cytosol)
   Genes: g.2212.peg.2522

20. RE3009C
   Phosphoadenosine phosphosulfate + Reduced thioredoxin → 2 proton + adenosine 3,5-bismonophosphate(4-) + Sulfite + Oxidized thioredoxin  (cytosol)
   Genes: g.2212.peg.1418 and g.2212.peg.1418

21. Serine acetyltransferase (EC 2.3.1.30)
   Acetyl-CoA + L-serine → O-Acetyl-L-serine + Coenzyme A  (cytosol)
   Genes: 548476.3.peg.2176

22. L-Serine Ammonia-Lyase Ec:4.3.1.17
   L-serine → Ammonium + pyruvate  (cytosol)
   Genes: g.2212.peg.731 and g.2212.peg.731

Genes: g.2212.peg.1847, g.2212.peg.1120, 548476.3.peg.540, g.2212.peg.1488, 548476.3.peg.2175, 548476.3.peg.379, 548476.3.peg.1865, 548476.3.peg.645, g.2212.peg.2081, 548476.3.peg.539, g.2212.peg.1926, g.2212.peg.2315, g.2212.peg.2522, g.2212.peg.71, 548476.3.peg.40, g.2212.peg.1418, g.2212.peg.1432, 548476.3.peg.2176, g.2212.peg.2202, g.2212.peg.731